AGORA2 Escherichia coli Nissle 1917, a genome-scale metabolic model of Escherichia coli Nissle 1917: subsystems with one or two reactions

1. (3S)-3-Hydroxyacyl-CoA:NAD+ oxidoreductase
   (Hydroxymethylphenyl)succinyl-CoA + NAD+ <=> Benzoylsuccinyl-CoA + H+ + NADH  (cytosol)
   Genes: ECOLIN_RS13550
2. 4-Carboxymethyl-4-methylbut-2-en-1,4-olide methylmutase
   4-Methylmuconolactone <=> 3-Methylmuconolactone  (cytosol)
   Genes: WP_001304818.1
Subsystem: Toluene degradation

1. 3-Hydroxypropionyl-CoA hydro-lyase
   3-hydroxypropanoyl-CoA(4-) <=> H2O + acryloyl-CoA(4-)  (cytosol)
   Genes: (WP_001059069.1 or ECOLIN_RS13550) or (WP_001069461.1 or ECOLIN_RS10310)
Subsystem: Carbon fixation pathways in prokaryotes

1. 2-Aminobut-2-enoate aminohydrolase (spontaneous)
   2-Aminobut-2-enoate + H2O <=> 2-Oxobutanoate + Ammonium  (cytosol)
   Genes: ECOLIN_RS10930
Subsystem: Glycine, serine and threonine metabolism

1. Acyl-CoA:1-O-alk-1-enyl-glycero-3-phosphocholine 2-O-acyltransferase
   Acyl coenzyme A + 1-Alkenylglycerophosphocholine <=> Choline plasmalogen + CoA + H+  (cytosol)
   Genes: WP_001213845.1
Subsystem: Ether lipid metabolism

1. biuret amidohydrolase
   Biuret + H2O <=> Allophanate + Ammonium  (cytosol)
   Genes: ECOLIN_RS18865 or WP_000114984.1
2. Biuret amidohydrolase
   Biuret + H2O + H+ <=> CO2 + Ammonium + Urea  (cytosol)
   Genes: ECOLIN_RS18865 or WP_000114984.1
Subsystem: Atrazine degradation

1. Benzamide diffusion extracellular to periplasm
   Benzamide [extracellular space] <=> Benzamide [periplasm]
Subsystem: Transport, extracellular

1. (3S)-citryl-CoA oxaloacetate-lyase (acetyl-CoA-forming)
   (3S)-Citryl-CoA <=> Acetyl-CoA + H+ + Oxaloacetate  (cytosol)
   Genes: WP_000478680.1 or ECOLIN_RS06330
Subsystem: C5-branched dibasic acid metabolism

1. Cytochrome c peroxidase, EC 1.11.1.5
   2 Ferrocytochrome C + Hydrogen peroxide + 2 H+ => 2 Ferricytochrome c + 2 H2O  (cytosol)
   Genes: WP_000784838.1
2. Inorganic Diphosphatase, EC 3.6.1.1
   H2O + Diphosphate => H+ + 2 phosphate  (cytosol)
   Genes: ECOLIN_RS24530 or WP_000055072.1
Subsystem: Oxidative phosphorylation

1. isochorismatase, EC 3.3.2.1
   H2O + Isochorismate => 2,3-Dihydro-2,3-dihydroxybenzoate + Pyruvate  (cytosol)
   Genes: ECOLIN_RS03265 or (ECOLIN_RS22060 or WP_001007140.1 or WP_000891621.1)
2. 2,3-dihydro-2,3-dihydroxybenzoate dehydrogenase, EC 1.3.1.28
   2,3-Dihydro-2,3-dihydroxybenzoate + NAD+ <=> 2,3-Dihydroxybenzoate + H+ + NADH  (cytosol)
   Genes: ECOLIN_RS03270
Subsystem: Biosynthesis of siderophore group nonribosomal peptides

1. 2,3-Dimethylmalate pyruvate-lyase
   2,3-Dimethylmalate <=> Propionate + Pyruvate  (cytosol)
   Genes: WP_000639996.1
Subsystem: Nicotine degradation

1. (Gibberellin-9),2-oxoglutarate:oxygen oxidoreductase (3beta-hydroxylating)
   2-Oxoglutarate + Gibberellin A9 + O2 <=> CO2 + Gibberellin A4 + Succinate  (cytosol)
   Genes: WP_000004079.1
2. (Gibberellin-20),2-oxoglutarate:oxygen oxidoreductase (3beta-hydroxylating)
   2-Oxoglutarate + Gibberellin 20 + O2 => CO2 + Gibberellin 1 + Succinate  (cytosol)
   Genes: WP_000004079.1
Subsystem: Diterpenoid biosynthesis

1. B-galactosidase (Lactulose)
   H2O + Lactulose => D-Fructose + D-Galactose  (cytosol)
   Genes: 316435.3.2578_12.peg
Subsystem: Heparan sulfate degradation

1. glutamyl-tRNA reductase, EC 1.2.1.70
   L-Glutamyl-tRNA(Glu) + H+ + NADPH => L-Glutamate 1-semialdehyde + NADP+ + tRNA (Glu)  (cytosol)
   Genes: WP_000173201.1 or ECOLIN_RS07315
2. Glutamyl-tRNA synthetase, EC 6.1.1.17
   ATP + L-glutamate + tRNA (Glu) => AMP + L-Glutamyl-tRNA(Glu) + Diphosphate  (cytosol)
   Genes: ECOLIN_RS26620 or ECOLIN_RS13790
Subsystem: tRNA Charging

1. Beta-Galactosidase, EC 3.2.1.23
   gibberellin A1(1-) + H2O => GA2 + D-Galactose  (cytosol)
   Genes: ECOLIN_RS02190 or WP_000177874.1
Subsystem: Glycosphingolipid metabolism

1. Glutathione Peroxidase, EC 1.11.1.9
   5(S)-HPETE(1-) + 2 Reduced glutathione => 5(S)-HETE + Oxidized glutathione + H2O  (cytosol)
   Genes: ECOLIN_RS09555 or WP_001154183.1
Subsystem: Arachidonic acid metabolism

1. Propanoyl Coenzyme A C-Acyltransferase cytosolic
   3a,7a-Dihydroxy-5b-24-oxocholestanoyl-CoA + CoA => chenodeoxycholoyl coenzyme a + Propanoyl-CoA  (cytosol)
   Genes: WP_001298545.1 or ECOLIN_RS02180
2. Alcohol Dehydrogenase Bile Acid Biosynthesis
   NAD+ + 5beta-cholestane-3alpha,7alpha,26-triol <=> H+ + NADH + 3alpha,7alpha-dihydroxy-5beta-cholestan-26-al  (cytosol)
   Genes: ECOLIN_RS03655 or WP_000737369.1 or ECOLIN_RS20505 or ECOLIN_RS02125 or WP_000234746.1 or ECOLIN_RS07500 or ECOLIN_RS22355 or ECOLIN_RS24715 or ECOLIN_RS08520
Subsystem: Bile acid synthesis

1. [Protein]-L-serine epimerase
   Protein serine <=> [Protein]-D-serine  (cytosol)
   Genes: WP_001529515.1 or ECOLIN_RS22910
2. ATP:protein-L-histidine N(pi)-phosphotransferase
   ATP + Protein histidine => ADP + H+ + Protein N-pros-phosphohistidine  (cytosol)
   Genes: ECOLIN_RS17930 or ECOLIN_RS13330 or WP_000095707.1
Subsystem: Histone phosphorylation

1. cis-2-Methyl-5-isopropylhexa-2,5-dienal dehydrogenase
   cis-2-Methyl-5-isopropylhexa-2,5-dienal + H2O + NAD+ <=> cis-2-Methyl-5-isopropylhexa-2,5-dienoic acid + 2 H+ + NADH  (cytosol)
   Genes: WP_001289179.1 or WP_000799949.1 or ECOLIN_RS19645
2. trans-2-Methyl-5-isopropylhexa-2,5-dienal dehydrogenase
   H2O + NAD+ + trans-2-Methyl-5-isopropylhexa-2,5-dienal <=> 2 H+ + NADH + trans-2-Methyl-5-isopropylhexa-2,5-dienoic acid  (cytosol)
   Genes: WP_000799949.1 or WP_001289179.1 or ECOLIN_RS19645
Subsystem: Limonene and pinene degradation

1. Spore photoproduct lyase (EC 4.1.99.-)
   2-Methylnaphthalene + Fumarate => Naphthyl-2-methyl-succinic acid  (cytosol)
   Genes: WP_001076989.1
2. Acetyl-CoA:acetoacetyl-CoA transferase, alpha subunit (EC 2.8.3.8), EC 2.8.3.-
   Naphthyl-2-methyl-succinic acid + Succinyl-CoA <=> Naphthyl-2-methyl-succinyl-CoA + Succinate  (cytosol)
   Genes: (ECOLIN_RS23385 or ECOLIN_RS12975 or ECOLIN_RS09465) and (ECOLIN_RS23385 or ECOLIN_RS09465 or ECOLIN_RS12970)
Subsystem: Naphthalene degradation

1. Ornithine racemase
   Ornithine <=> D-ornithinium(1+)  (cytosol)
   Genes: ECOLIN_RS13550
Subsystem: D-Arginine and D-ornithine metabolism

1. (Z)-phenylacetaldehyde-oxime hydro-lyase
   (Z)-Phenylacetaldehyde oxime <=> Benzyl cyanide + H2O  (cytosol)
   Genes: ECOLIN_RS07190 or ECOLIN_RS23405
Subsystem: Cyanoamino acid metabolism

1. (R)-Pantetheine Amidohydrolase, EC 3.5.1.92
   H2O + pantetheine => cysteaminium + (R)-Pantothenate  (cytosol)
   Genes: WP_000368521.1 or ECOLIN_RS09725
2. ATP:Pantothenate 4-Phosphotransferase, EC 2.7.1.33
   N-[(R)-pantothenoyl]-L-cysteinate + ATP <=> N-((R)-4-Phosphopantothenoyl)-L-cysteine + ADP + H+  (cytosol)
   Genes: ECOLIN_RS22940
Subsystem: CoA catabolism

1. RE1944, EC 2.3.1.65
   ATP + Lipoate <=> lipoyl-AMP(1-) + Diphosphate  (cytosol)
   Genes: ECOLIN_RS25180 or ECOLIN_RS25175
Subsystem: Lipoate metabolism

1. (R)-reticuline:NADP+ oxidoreductase
   1,2-Dehydroreticulinium + NADPH <=> NADP+ + (R)-Reticuline  (cytosol)
   Genes: ECOLIN_RS20055
2. S-Adenosyl-L-methionine:unsaturated-phospholipid methyltransferase
   S-Adenosyl-L-methionine + Phospholipid olefinic fatty acid <=> S-Adenosyl-L-homocysteine + H+ + Phospholipid methylene fatty acid  (cytosol)
   Genes: ECOLIN_RS22115
Subsystem: Isoquinoline alkaloid biosynthesis

1. Sedoheptulose 1,7-bisphosphate 1-phosphohydrolase
   H2O + Sedoheptulose 1,7-bisphosphate => phosphate + Sedoheptulose 7-phosphate  (cytosol)
   Genes: ECOLIN_RS11955
Subsystem: Carbon fixation in photosynthetic organisms

1. Se-Adenosylselenohomocysteine Hydrolase, EC 3.3.1.1
   H2O + Se-Adenosylselenohomocysteine => Adenosine + Selenohomocysteine  (cytosol)
   Genes: ECOLIN_RS22060 or WP_001007140.1 or WP_000891621.1
2. Selenophosphate Synthase, EC 2.7.9.3
   ATP + H2O + Selenide => AMP + phosphate + Selenophosphate  (cytosol)
   Genes: ECOLIN_RS09835 or (WP_000371928.1_B or WP_001304310.1 or WP_000371928.1_A)
Subsystem: Selenoamino acid metabolism